A KEGG organism pathway
Organism: Paracoccus sp. AK26 (Prokaryotes > Bacteria > Alphaproteobacteria > Paracoccus)
Genes are placed on KEGG's reference pathway by orthology. The organism may not use every step.

## Reaction sequence 1
1) Pyruvate => (S)-2-Acetolactate. (S)-2-Acetolactate + CO2 <=> 2 Pyruvate (R00226, EC 2.2.1.6). Catalysed by acetolactate synthase I/II/III large subunit: FIU66_10530, FIU66_03705; acetolactate synthase I/III small subunit: ilvN (FIU66_10535).
2) (S)-2-Acetolactate <=> 3-Hydroxy-3-methyl-2-oxobutanoic acid (R05071, EC 1.1.1.86). Catalysed by ketol-acid reductoisomerase: ilvC (FIU66_12980).
3) 3-Hydroxy-3-methyl-2-oxobutanoic acid <=> (R)-2,3-Dihydroxy-3-methylbutanoate. (R)-2,3-Dihydroxy-3-methylbutanoate + NADP+ <=> 3-Hydroxy-3-methyl-2-oxobutanoic acid + NADPH + H+ (R04440, EC 1.1.1.86). Catalysed by ketol-acid reductoisomerase: ilvC.
- Alternative to steps 2-3: (S)-2-Acetolactate => (R)-2,3-Dihydroxy-3-methylbutanoate. (R)-2,3-Dihydroxy-3-methylbutanoate + NADP+ <=> (S)-2-Acetolactate + NADPH + H+ (R04439, EC 1.1.1.86). Catalysed by ketol-acid reductoisomerase: ilvC.
4) (R)-2,3-Dihydroxy-3-methylbutanoate => 3-Methyl-2-oxobutanoic acid. (R)-2,3-Dihydroxy-3-methylbutanoate <=> 3-Methyl-2-oxobutanoic acid + H2O (R04441, EC 4.2.1.9). Catalysed by dihydroxy-acid dehydratase: ilvD (FIU66_02250).
5) 3-Methyl-2-oxobutanoic acid => L-Valine. L-Valine + 2-Oxoglutarate <=> 3-Methyl-2-oxobutanoic acid + L-Glutamate (R01214, EC 2.6.1.42). Catalysed by branched-chain amino acid aminotransferase: FIU66_11940.
6) New starting compound: 2-Oxobutanoate => (S)-2-Aceto-2-hydroxybutanoate. Pyruvate + 2-Oxobutanoate <=> (S)-2-Aceto-2-hydroxybutanoate + CO2 (R08648, EC 2.2.1.6). Catalysed by acetolactate synthase I/II/III large subunit: FIU66_10530, FIU66_03705; acetolactate synthase I/III small subunit: ilvN.
7) (S)-2-Aceto-2-hydroxybutanoate <=> (R)-3-Hydroxy-3-methyl-2-oxopentanoate (R05069, EC 1.1.1.86). Catalysed by ketol-acid reductoisomerase: ilvC.
8) (R)-3-Hydroxy-3-methyl-2-oxopentanoate <=> (R)-2,3-Dihydroxy-3-methylpentanoate. (R)-2,3-Dihydroxy-3-methylpentanoate + NADP+ <=> (R)-3-Hydroxy-3-methyl-2-oxopentanoate + NADPH + H+ (R05068, EC 1.1.1.86). Catalysed by ketol-acid reductoisomerase: ilvC.
9) (R)-2,3-Dihydroxy-3-methylpentanoate => (S)-3-Methyl-2-oxopentanoic acid. (R)-2,3-Dihydroxy-3-methylpentanoate <=> (S)-3-Methyl-2-oxopentanoic acid + H2O (R05070, EC 4.2.1.9). Catalysed by dihydroxy-acid dehydratase: ilvD.
10) (S)-3-Methyl-2-oxopentanoic acid => L-Isoleucine. L-Isoleucine + 2-Oxoglutarate <=> (S)-3-Methyl-2-oxopentanoic acid + L-Glutamate (R02199, EC 2.6.1.42). Catalysed by branched-chain amino acid aminotransferase: FIU66_11940.

## Reaction sequence 2
1) 3-Methyl-2-oxobutanoic acid + Acetyl-CoA => alpha-Isopropylmalate. alpha-Isopropylmalate + CoA <=> Acetyl-CoA + 3-Methyl-2-oxobutanoic acid + H2O (R01213, EC 2.3.3.13). Catalysed by 2-isopropylmalate synthase: FIU66_12285.
2) alpha-Isopropylmalate <=> (2R,3S)-3-Isopropylmalate. alpha-Isopropylmalate <=> 2-Isopropylmaleate + H2O (R03968, EC 4.2.1.33). Catalysed by 3-isopropylmalate/(R)-2-methylmalate dehydratase large subunit: leuC (FIU66_01705); 3-isopropylmalate/(R)-2-methylmalate dehydratase small subunit: leuD (FIU66_01695). Then: (2R,3S)-3-Isopropylmalate <=> 2-Isopropylmaleate + H2O (R04001, EC 4.2.1.33). Catalysed by 3-isopropylmalate/(R)-2-methylmalate dehydratase large subunit: leuC; 3-isopropylmalate/(R)-2-methylmalate dehydratase small subunit: leuD.
3) (2R,3S)-3-Isopropylmalate => 4-Methyl-2-oxopentanoate. (2R,3S)-3-Isopropylmalate + NAD+ <=> (2S)-2-Isopropyl-3-oxosuccinate + NADH + H+ (R04426, EC 1.1.1.85). Catalysed by 3-isopropylmalate dehydrogenase: leuB (FIU66_13220). Then: 4-Methyl-2-oxopentanoate + CO2 <=> (2S)-2-Isopropyl-3-oxosuccinate (R01652). Non-enzymatic.

## Reaction sequence 3 (genes listed for only part of it)
1) Pyruvate => (R)-2-Methylmalate. Reaction R07399. No gene is listed for this step.
2) (R)-2-Methylmalate => 2-Methylmaleate. (R)-2-Methylmalate <=> 2-Methylmaleate + H2O (R03896, EC 4.2.1.35). Catalysed by 3-isopropylmalate/(R)-2-methylmalate dehydratase large subunit: leuC; 3-isopropylmalate/(R)-2-methylmalate dehydratase small subunit: leuD.
3) 2-Methylmaleate => D-erythro-3-Methylmalate. 2-Methylmaleate + H2O <=> D-erythro-3-Methylmalate (R03898, EC 4.2.1.35). Catalysed by 3-isopropylmalate/(R)-2-methylmalate dehydratase large subunit: leuC; 3-isopropylmalate/(R)-2-methylmalate dehydratase small subunit: leuD.
4) D-erythro-3-Methylmalate => 2-Oxobutanoate. 2-Oxobutanoate + CO2 + NADH + H+ <=> D-erythro-3-Methylmalate + NAD+ (R00994, EC 1.1.1.85). Catalysed by 3-isopropylmalate dehydrogenase: leuB.

## Further reactions
- L-Threonine => 2-Oxobutanoate. L-Threonine <=> 2-Oxobutanoate + Ammonia (R00996, EC 4.3.1.19). Catalysed by threonine dehydratase: ilvA (FIU66_02720), FIU66_05600.
- L-Leucine <=> 4-Methyl-2-oxopentanoate. L-Leucine + 2-Oxoglutarate <=> 4-Methyl-2-oxopentanoate + L-Glutamate (R01090, EC 2.6.1.42). Catalysed by branched-chain amino acid aminotransferase: FIU66_11940.

The pathway described above: Valine, leucine and isoleucine biosynthesis - Paracoccus sp. AK26
KEGG pathway paak00290
Class: Metabolism > Amino acid metabolism

## Modules complete in this genome
- Valine/isoleucine biosynthesis, pyruvate => valine / 2-oxobutanoate => isoleucine (M00019)
- Isoleucine biosynthesis, threonine => 2-oxobutanoate => isoleucine (M00570)
- Leucine biosynthesis, 2-oxoisovalerate => 2-oxoisocaproate (M00432)
